Metabolic pathways - Bacteroides intestinalis (part 6 of 6)
KEGG pathway bis01100
Organism: Bacteroides intestinalis (Prokaryotes > Bacteria > Bacteroidota > Bacteroides)
Projected from a reference pathway through KEGG orthologs, so not all of it need apply to this organism.

Further reactions
  N1-[(S)-3-amino-3-carboxypropyl]agmatine <=> N1-(3-Aminopropyl)agmatine. N1-[(S)-3-amino-3-carboxypropyl]agmatine <=> N1-(3-Aminopropyl)agmatine + CO2 (R13284, EC 4.1.1.127). Catalysed by carboxyaminopropylagmatine decarboxylase: nspC.
  Creatinine <=> Creatine. Creatinine + H2O <=> Creatine (R01884, EC 3.5.2.10). Catalysed by creatinine amidohydrolase: DXK01_018720.
  L-Glutamate 5-semialdehyde <=> L-Glutamate. L-Glutamate 5-semialdehyde + NAD+ + H2O <=> L-Glutamate + NADH + H+ (R00245, EC 1.2.1.88). Catalysed by RHH-type transcriptional regulator, proline utilization regulon repressor / proline dehydrogenase / delta 1-pyrroline-5-carboxylate dehydrogenase: DXK01_006590.
  3'-Phosphoadenylyl sulfate <=> Adenylyl sulfate. 3'-Phosphoadenylyl sulfate + H2O <=> Adenylyl sulfate + Orthophosphate (R00508, EC 3.1.3.7). Catalysed by 3'(2'), 5'-bisphosphate nucleotidase: cysQ (DXK01_019185); bifunctional oligoribonuclease and PAP phosphatase NrnA: DXK01_000575.
  D-Galactose <=> D-Tagatose (R13545, EC 5.3.1.4). Catalysed by L-arabinose isomerase: araA.
  Arabinan <=> L-Arabinose. Arabinan + H2O <=> Arabinan + L-Arabinose (R01762, EC 3.2.1.55). Catalysed by alpha-L-arabinofuranosidase: DXK01_000330, DXK01_019380; arabinoxylan arabinofuranohydrolase: DXK01_005000, DXK01_005015.
  Lactose <=> alpha-D-Glucose + D-Galactose. Lactose + H2O <=> alpha-D-Glucose + D-Galactose (R01678, EC 3.2.1.23). Catalysed by beta-galactosidase: DXK01_000325, DXK01_001125, DXK01_003115, DXK01_003165, DXK01_003315, DXK01_003860, DXK01_004470, DXK01_004955, DXK01_004990, DXK01_005970, DXK01_008475, DXK01_017405, DXK01_019190, DXK01_020345, DXK01_020470, DXK01_020995, DXK01_021140.
  Raffinose <=> Sucrose. Raffinose + H2O <=> D-Galactose + Sucrose (R01103, EC 3.2.1.22). Catalysed by alpha-galactosidase: DXK01_002230, DXK01_005025, DXK01_018930, DXK01_020555, DXK01_021300.
  Raffinose <=> Melibiose. Raffinose + H2O <=> Melibiose + D-Fructose (R02410, EC 3.2.1.26). Catalysed by beta-fructofuranosidase: DXK01_021345.
  Melibiose <=> D-Glucose. Melibiose + H2O <=> D-Galactose + D-Glucose (R01101, EC 3.2.1.22). Catalysed by alpha-galactosidase: DXK01_002230, DXK01_005025, DXK01_018930, DXK01_020555, DXK01_021300.
  Stachyose <=> D-Gal alpha 1->6D-Gal alpha 1->6D-Glucose. Stachyose + H2O <=> D-Gal alpha 1->6D-Gal alpha 1->6D-Glucose + D-Fructose (R03635, EC 3.2.1.26). Catalysed by beta-fructofuranosidase: DXK01_021345.
  D-Gal alpha 1->6D-Gal alpha 1->6D-Glucose <=> D-Galactose. D-Gal alpha 1->6D-Gal alpha 1->6D-Glucose + H2O <=> D-Galactose + Melibiose (R05549, EC 3.2.1.22). Catalysed by alpha-galactosidase: DXK01_002230, DXK01_005025, DXK01_018930, DXK01_020555, DXK01_021300.
  Raffinose <=> Stachyose. Stachyose + H2O <=> Raffinose + D-Galactose (R03634, EC 3.2.1.22). Catalysed by alpha-galactosidase: DXK01_002230, DXK01_005025, DXK01_018930, DXK01_020555, DXK01_021300.
  sn-Glycerol 3-phosphate <=> Glycerone phosphate. sn-Glycerol 3-phosphate + NAD+ <=> Glycerone phosphate + NADH + H+ (R00842, EC 1.1.1.94). Catalysed by glycerol-3-phosphate dehydrogenase (NAD(P)+): DXK01_000040.
  sn-Glycerol 3-phosphate <=> Glycerone phosphate. sn-Glycerol 3-phosphate + NADP+ <=> Glycerone phosphate + NADPH + H+ (R00844, EC 1.1.1.94). Catalysed by glycerol-3-phosphate dehydrogenase (NAD(P)+): DXK01_000040.
  1,2-Diacyl-sn-glycerol <=> Phosphatidate. ATP + 1,2-Diacyl-sn-glycerol <=> ADP + Phosphatidate (R02240, EC 2.7.1.107). Catalysed by diacylglycerol kinase (ATP): DXK01_016965; diacylglycerol kinase (ATP): DXK01_010900.
  Diglucosyldiacylglycerol <=> Glycerophosphoglycoglycerolipid. Phosphatidylglycerol + Diglucosyldiacylglycerol <=> 1,2-Diacyl-sn-glycerol + Glycerophosphoglycoglycerolipid (R05081, EC 2.7.8.20). Catalysed by lipoteichoic acid synthase: DXK01_003545.
  1,2-Diacyl-sn-glycerol <=> 1,2-Diacyl-3-alpha-D-glucosyl-sn-glycerol. UDP-glucose + 1,2-Diacyl-sn-glycerol <=> UDP + 1,2-Diacyl-3-alpha-D-glucosyl-sn-glycerol (R10850, EC 2.4.1.337). Catalysed by 1,2-diacylglycerol 3-alpha-glucosyltransferase: DXK01_016140.
  alpha-Kojibiosyldiacylglycerol <=> Glycerophosphoglycoglycerolipid. Phosphatidylglycerol + alpha-Kojibiosyldiacylglycerol <=> 1,2-Diacyl-sn-glycerol + Glycerophosphoglycoglycerolipid (R10849, EC 2.7.8.20). Catalysed by lipoteichoic acid synthase: DXK01_003545.
  N-Acetyl-D-glucosamine 6-phosphate <=> N-Acetylmuramic acid 6-phosphate. (R)-Lactate + N-Acetyl-D-glucosamine 6-phosphate <=> N-Acetylmuramic acid 6-phosphate + H2O (R08555, EC 4.2.1.126). Catalysed by N-acetylmuramic acid 6-phosphate etherase: murQ (DXK01_002895).
  Ethylene glycol <=> Glycolaldehyde. Ethylene glycol + NAD+ <=> Glycolaldehyde + NADH + H+ (R01781, EC 1.1.1.77). Catalysed by lactaldehyde reductase: fucO (DXK01_016820).
  Taurocholate <=> Cholic acid. Taurocholate + H2O <=> Cholic acid + Taurine (R02797, EC 3.5.1.24). Catalysed by choloylglycine hydrolase: DXK01_017585.
  Glycocholate <=> Cholic acid. Glycocholate + H2O <=> Cholic acid + Glycine (R05835, EC 3.5.1.24). Catalysed by choloylglycine hydrolase: DXK01_017585.
  Lactosylceramide <=> Globotriaosylceramide. H2O + Globotriaosylceramide <=> D-Galactose + Lactosylceramide (R05961, EC 3.2.1.22). Catalysed by alpha-galactosidase: DXK01_002230, DXK01_005025, DXK01_018930, DXK01_020555, DXK01_021300.
  Globotriaosylceramide <=> Globoside. H2O + Globoside <=> N-Acetyl-D-galactosamine + Globotriaosylceramide (R05963, EC 3.2.1.52). Catalysed by hexosaminidase: DXK01_002205, DXK01_003120, DXK01_008045, DXK01_011140, DXK01_012950, DXK01_016200.
  GM3 <=> GM2. GM2 + H2O <=> GM3 + N-Acetyl-D-galactosamine (R06004, EC 3.2.1.52). Catalysed by hexosaminidase: DXK01_002205, DXK01_003120, DXK01_008045, DXK01_011140, DXK01_012950, DXK01_016200.
  4-(4-Deoxy-alpha-D-gluc-4-enuronosyl)-D-galacturonate <=> 5-Dehydro-4-deoxy-D-glucuronate. 4-(4-Deoxy-alpha-D-gluc-4-enuronosyl)-D-galacturonate <=> 2 5-Dehydro-4-deoxy-D-glucuronate (R04382, EC 4.2.2.6). Catalysed by oligogalacturonide lyase: DXK01_010495.
  5-Dehydro-4-deoxy-D-glucuronate <=> (4S)-4,6-Dihydroxy-2,5-dioxohexanoate (R04383, EC 5.3.1.17). Catalysed by 4-deoxy-L-threo-5-hexosulose-uronate ketol-isomerase: kduI (DXK01_005390).
  Digalacturonate <=> 4-Deoxy-L-threo-hex-4-enopyranuronate. Digalacturonate <=> 4-Deoxy-L-threo-hex-4-enopyranuronate + D-Galacturonate (R13198, EC 4.2.2.6). Catalysed by oligogalacturonide lyase: DXK01_010495.
  4-Deoxy-L-threo-hex-4-enopyranuronate <=> 5-Dehydro-4-deoxy-D-glucuronate (R13196, EC 4.2.99.25). Catalysed by unsaturated pyranuronate lyase: DXK01_009730.
  CDP-diacylglycerol <=> Phosphatidylglycerophosphate. CDP-diacylglycerol + sn-Glycerol 3-phosphate <=> CMP + Phosphatidylglycerophosphate (R01801, EC 2.7.8.5). Catalysed by CDP-diacylglycerol---glycerol-3-phosphate 3-phosphatidyltransferase: DXK01_019925.
  Phosphatidylglycerophosphate <=> Phosphatidylglycerol. Phosphatidylglycerophosphate + H2O <=> Phosphatidylglycerol + Orthophosphate (R02029, EC 3.1.3.27). Catalysed by phosphatidylglycerophosphatase A: DXK01_019935.
  Cardiolipin <=> Phosphatidylglycerol. 2 Phosphatidylglycerol <=> Cardiolipin + Glycerol (R07390, EC 2.7.8.-). Catalysed by cardiolipin synthase A/B: cls (DXK01_009325), cls (DXK01_022070).
  D-Glucose 6-phosphate <=> D-Glucose. ATP + D-Glucose <=> ADP + D-Glucose 6-phosphate (R00299, EC 2.7.1.2). Catalysed by glucokinase: DXK01_000635, DXK01_002035, DXK01_009870, DXK01_018955.
  D-Glucose 6-phosphate <=> D-Fructose 6-phosphate (R00771, EC 5.3.1.9). Catalysed by glucose-6-phosphate isomerase: DXK01_000045.
  D-Glucose 6-phosphate <=> 1D-myo-Inositol 3-phosphate (R07324, EC 5.5.1.4). Catalysed by myo-inositol-1-phosphate synthase: DXK01_019940.
  Lactosylceramide <=> Glucosylceramide. Lactosylceramide + H2O <=> Glucosylceramide + D-Galactose (R03355, EC 3.2.1.23). Catalysed by beta-galactosidase: DXK01_000325, DXK01_001125, DXK01_003115, DXK01_003165, DXK01_003315, DXK01_003860, DXK01_004470, DXK01_004955, DXK01_004990, DXK01_005970, DXK01_008475, DXK01_017405, DXK01_019190, DXK01_020345, DXK01_020470, DXK01_020995, DXK01_021140.
  Lactosylceramide sulfate <=> Gangliotriaosylceramide-II3 sulfate. Gangliotriaosylceramide-II3 sulfate + H2O <=> Lactosylceramide sulfate + N-Acetyl-D-galactosamine (R12963, EC 3.2.1.52). Catalysed by hexosaminidase: DXK01_002205, DXK01_003120, DXK01_008045, DXK01_011140, DXK01_012950, DXK01_016200.
  Lactosylceramide <=> Lactosylceramide sulfate. Lactosylceramide sulfate + H2O <=> Lactosylceramide + Sulfate (R12961, EC 3.1.6.8). Catalysed by arylsulfatase A: DXK01_006020.
  Cys-Gly <=> Glycine + L-Cysteine. Cys-Gly + H2O <=> L-Cysteine + Glycine (R00899, EC 3.4.13.-). Catalysed by dipeptidase D: DXK01_009495, DXK01_020610.
  R-S-Cysteinylglycine <=> S-Substituted L-cysteine. R-S-Cysteinylglycine + H2O <=> S-Substituted L-cysteine + Glycine (R04951, EC 3.4.13.-). Catalysed by dipeptidase D: DXK01_009495, DXK01_020610.
  Glutathione disulfide <=> Glutathione. Hydrogen peroxide + 2 Glutathione <=> Glutathione disulfide + 2 H2O (R00274, EC 1.11.1.9). Catalysed by glutathione peroxidase: DXK01_017735.
  L-Fucose <=> L-Fuculose (R03163, EC 5.3.1.25, 5.3.1.3). Catalysed by L-fucose/D-arabinose isomerase: DXK01_004665, fucI (DXK01_015470).
  Nitroalkane <=> Nitrite. Ethylnitronate + Oxygen + Reduced FMN <=> Acetaldehyde + Nitrite + FMN + H2O (R00025, EC 1.13.12.16). Catalysed by nitronate monooxygenase: DXK01_013795.
  4-Hydroxy-2-oxoglutarate <=> Glyoxylate. 4-Hydroxy-2-oxoglutarate <=> Pyruvate + Glyoxylate (R00470, EC 4.1.3.42). Catalysed by 2-dehydro-3-deoxyphosphogluconate aldolase / (4S)-4-hydroxy-2-oxoglutarate aldolase: DXK01_015170.
  L-Asparagine <=> L-Aspartate. ATP + L-Aspartate + Ammonia <=> AMP + Diphosphate + L-Asparagine (R00483, EC 6.3.1.1). Catalysed by aspartate--ammonia ligase: DXK01_000075.
  L-Asparagine <=> L-Aspartate. L-Asparagine + H2O <=> L-Aspartate + Ammonia (R00485, EC 3.5.1.1). Catalysed by L-asparaginase: DXK01_008525, DXK01_015315.
  L-Asparagine <=> L-Aspartate. ATP + L-Aspartate + L-Glutamine + H2O <=> AMP + Diphosphate + L-Asparagine + L-Glutamate (R00578, EC 6.3.5.4). Catalysed by asparagine synthase (glutamine-hydrolysing): DXK01_015430.
  ITP <=> IMP. ITP + H2O <=> IMP + Diphosphate (R00720, EC 3.6.1.66). Catalysed by XTP/dITP diphosphohydrolase: DXK01_004735.
  ITP <=> IDP. ATP + IDP <=> ADP + ITP (R00722, EC 2.7.4.6). Catalysed by nucleoside-diphosphate kinase: DXK01_011505.
  Dolichyl phosphate D-mannose <=> GDP-mannose + Dolichyl phosphate. GDP-mannose + Dolichyl phosphate <=> GDP + Dolichyl phosphate D-mannose (R01009, EC 2.4.1.83). Catalysed by dolichol-phosphate mannosyltransferase: DXK01_019695.
  D-Ribose <=> D-Ribose 5-phosphate. ATP + D-Ribose <=> ADP + D-Ribose 5-phosphate (R01051, EC 2.7.1.15). Catalysed by ribokinase: rbsK (DXK01_004355), rbsK (DXK01_018945).
  O-Acetyl-L-homoserine <=> L-Homocysteine. O-Acetyl-L-homoserine + Hydrogen sulfide <=> L-Homocysteine + Acetate (R01287, EC 2.5.1.49). Catalysed by O-acetylhomoserine (thiol)-lyase: DXK01_020275, DXK01_021635.
  2-Oxosuccinamate <=> Oxaloacetate. 2-Oxosuccinamate + H2O <=> Oxaloacetate + Ammonia (R00348, EC 3.5.1.3). Catalysed by omega-amidase: DXK01_019530.
  Acyl-[acyl-carrier protein] <=> trans-2,3-Dehydroacyl-[acyl-carrier protein]. Acyl-[acyl-carrier protein] + NADP+ <=> trans-2,3-Dehydroacyl-[acyl-carrier protein] + NADPH + H+ (R01404, EC 1.3.1.10). Catalysed by enoyl-[acyl-carrier protein] reductase I: DXK01_009825.
  1,4-beta-D-Xylan <=> D-Xylose. D-Xylose + 1,4-beta-D-Xylan <=> 1,4-beta-D-Xylan + H2O (R01433, EC 3.2.1.37). Catalysed by xylan 1,4-beta-xylosidase: DXK01_000435, DXK01_002545, DXK01_004185, DXK01_004885, DXK01_006015.
  D-Xylose <=> D-Xylulose (R01432, EC 5.3.1.5). Catalysed by xylose isomerase: xylA.
  Cob(I)alamin <=> Cobamide coenzyme. ATP + Cob(I)alamin <=> Triphosphate + Cobamide coenzyme (R01492, EC 2.5.1.17). Catalysed by cob(I)alamin adenosyltransferase: DXK01_007495, DXK01_017255.
  Deoxycytidine <=> dCMP. dCMP + H2O <=> Deoxycytidine + Orthophosphate (R01664, EC 3.1.3.5, 3.1.3.-). Catalysed by 5'-nucleotidase: DXK01_001970; 5'/3'-nucleotidase: surE; pyrimidine 5'-nucleotidase: DXK01_008870.
  Butanoylphosphate <=> Butanoic acid. ATP + Butanoic acid <=> ADP + Butanoylphosphate (R01688, EC 2.7.2.7). Catalysed by butyrate kinase: buk (DXK01_007305).
  Pyridoxal <=> Pyridoxamine. Pyridoxamine + H2O + Oxygen <=> Pyridoxal + Ammonia + Hydrogen peroxide (R01710, EC 1.4.3.5). Catalysed by pyridoxamine 5'-phosphate oxidase: pdxH.
  Pyridoxal <=> Pyridoxine. Pyridoxine + Oxygen <=> Pyridoxal + Hydrogen peroxide (R01711, EC 1.4.3.5). Catalysed by pyridoxamine 5'-phosphate oxidase: pdxH.
  (R)-S-Lactoylglutathione <=> (R)-Lactate. (R)-S-Lactoylglutathione + H2O <=> Glutathione + (R)-Lactate (R01736, EC 3.1.2.6). Catalysed by hydroxyacylglutathione hydrolase: DXK01_018165.
  O-Acetyl-L-homoserine <=> L-Homoserine. Acetyl-CoA + L-Homoserine <=> CoA + O-Acetyl-L-homoserine (R01776, EC 2.3.1.31). Catalysed by homoserine O-succinyltransferase/O-acetyltransferase: metA.
  O-Acetyl-L-homoserine <=> L-Homocysteine. O-Acetyl-L-homoserine + Thiosulfate + Thioredoxin + H+ <=> L-Homocysteine + Sulfite + Thioredoxin disulfide + Acetate (R02026). Catalysed by O-acetylhomoserine (thiol)-lyase: DXK01_020275, DXK01_021635.
  Propane-1,2-diol <=> (S)-Lactaldehyde. Propane-1,2-diol + NAD+ <=> (S)-Lactaldehyde + NADH + H+ (R02257, EC 1.1.1.77). Catalysed by lactaldehyde reductase: fucO.
  Nicotinamide-beta-riboside <=> Nicotinamide. Nicotinamide-beta-riboside + Orthophosphate <=> Nicotinamide + alpha-D-Ribose 1-phosphate (R02294, EC 2.4.2.1). Catalysed by purine-nucleoside phosphorylase: DXK01_014890.
  Nicotinamide-beta-riboside <=> Nicotinamide D-ribonucleotide. Nicotinamide D-ribonucleotide + H2O <=> Nicotinamide-beta-riboside + Orthophosphate (R02323, EC 3.1.3.5). Catalysed by 5'-nucleotidase: DXK01_001970; 5'/3'-nucleotidase: surE.
  Nicotinamide D-ribonucleotide <=> NAD+. NAD+ + H2O <=> AMP + Nicotinamide D-ribonucleotide (R00103, EC 3.6.1.22). Catalysed by NAD+ diphosphatase: nudC.
  Nicotinamide D-ribonucleotide <=> NAD+. ATP + Nicotinamide D-ribonucleotide <=> Diphosphate + NAD+ (R00137, EC 2.7.7.18). Catalysed by nicotinate-nucleotide adenylyltransferase: DXK01_021750.
  Nicotinamide D-ribonucleotide <=> Nicotinate D-ribonucleotide. Nicotinamide D-ribonucleotide + H2O <=> Nicotinate D-ribonucleotide + Ammonia (R02322, EC 3.5.1.42). Catalysed by nicotinamide-nucleotide amidase: DXK01_015695.
  L-Rhamnose <=> L-Rhamnulose (R02437, EC 5.3.1.14). Catalysed by L-rhamnose isomerase: DXK01_002120.
  L-Rhamnulose <=> L-Rhamnulose 1-phosphate. ATP + L-Rhamnulose <=> ADP + L-Rhamnulose 1-phosphate (R03014, EC 2.7.1.5). Catalysed by rhamnulokinase: DXK01_002125, DXK01_015480.
  L-Rhamnulose 1-phosphate <=> Glycerone phosphate. L-Rhamnulose 1-phosphate <=> Glycerone phosphate + (S)-Lactaldehyde (R02263, EC 4.1.2.19). Catalysed by rhamnulose-1-phosphate aldolase: rhaD.
  Deoxycytidine <=> Deoxyuridine. Deoxycytidine + H2O <=> Deoxyuridine + Ammonia (R02485, EC 3.5.4.5). Catalysed by cytidine deaminase: cdd.
  Deoxyuridine <=> dUMP. ATP + Deoxyuridine <=> ADP + dUMP (R02099, EC 2.7.1.21). Catalysed by thymidine kinase: DXK01_008850.
  Deoxyuridine <=> dUMP. dUMP + H2O <=> Deoxyuridine + Orthophosphate (R02102, EC 3.1.3.5, 3.1.3.-). Catalysed by 5'-nucleotidase: DXK01_001970; 5'/3'-nucleotidase: surE; pyrimidine 5'-nucleotidase: DXK01_008870.
  Deoxyuridine <=> Uracil. Deoxyuridine + Orthophosphate <=> Uracil + 2-Deoxy-D-ribose 1-phosphate (R02484, EC 2.4.2.3, 2.4.2.1). Catalysed by uridine phosphorylase: DXK01_012375; purine-nucleoside phosphorylase: DXK01_014890.
  (R)-S-Lactoylglutathione <=> Methylglyoxal. (R)-S-Lactoylglutathione <=> Glutathione + Methylglyoxal (R02530, EC 4.4.1.5). Catalysed by lactoylglutathione lyase: DXK01_013380.
  beta-D-Fructose 6-phosphate <=> alpha-D-Glucose 6-phosphate. alpha-D-Glucose 6-phosphate <=> beta-D-Fructose 6-phosphate (R02740, EC 5.3.1.9). Catalysed by glucose-6-phosphate isomerase: DXK01_000045.
  2-Deoxy-D-ribose 5-phosphate <=> D-Glyceraldehyde 3-phosphate. 2-Deoxy-D-ribose 5-phosphate <=> D-Glyceraldehyde 3-phosphate + Acetaldehyde (R01066, EC 4.1.2.4). Catalysed by deoxyribose-phosphate aldolase: deoC (DXK01_004285).
  2-Deoxy-D-ribose 5-phosphate <=> Deoxyribose. 2-Deoxy-D-ribose 5-phosphate + ADP <=> Deoxyribose + ATP (R02750, EC 2.7.1.15). Catalysed by ribokinase: rbsK.
  3-Oxoacyl-[acyl-carrier protein] <=> (3R)-3-Hydroxyacyl-[acyl-carrier protein]. (3R)-3-Hydroxyacyl-[acyl-carrier protein] + NADP+ <=> 3-Oxoacyl-[acyl-carrier protein] + NADPH + H+ (R02767, EC 1.1.1.100). Catalysed by 3-oxoacyl-[acyl-carrier protein] reductase: fabG, DXK01_010775, DXK01_015215, DXK01_020715.
  (3R)-3-Hydroxyacyl-[acyl-carrier protein] <=> trans-2,3-Dehydroacyl-[acyl-carrier protein]. (3R)-3-Hydroxyacyl-[acyl-carrier protein] <=> trans-2,3-Dehydroacyl-[acyl-carrier protein] + H2O (R10208, EC 4.2.1.59). Catalysed by UDP-3-O-[3-hydroxymyristoyl] N-acetylglucosamine deacetylase / 3-hydroxyacyl-[acyl-carrier-protein] dehydratase: DXK01_010070.
  UDP-N-acetylmuramoyl-L-alanine <=> UDP-N-acetylmuramoyl-L-alanyl-D-glutamate. ATP + UDP-N-acetylmuramoyl-L-alanine + D-Glutamate <=> ADP + Orthophosphate + UDP-N-acetylmuramoyl-L-alanyl-D-glutamate (R02783, EC 6.3.2.9). Catalysed by UDP-N-acetylmuramoylalanine--D-glutamate ligase: murD (DXK01_003200).
  UDP-N-acetylmuramoyl-L-alanyl-gamma-D-glutamyl-L-lysine <=> UDPMurNAc(oyl-L-Ala-D-gamma-Glu-L-Lys-D-Ala-D-Ala). ATP + UDP-N-acetylmuramoyl-L-alanyl-gamma-D-glutamyl-L-lysine + D-Alanyl-D-alanine <=> ADP + Orthophosphate + UDPMurNAc(oyl-L-Ala-D-gamma-Glu-L-Lys-D-Ala-D-Ala) (R04573, EC 6.3.2.10). Catalysed by Alr-MurF fusion protein: DXK01_009695; UDP-N-acetylmuramoyl-tripeptide--D-alanyl-D-alanine ligase: DXK01_002730.
  UDPMurNAc(oyl-L-Ala-D-gamma-Glu-L-Lys-D-Ala-D-Ala) <=> MurAc(oyl-L-Ala-D-gamma-Glu-L-Lys-D-Ala-D-Ala)-diphospho-undecaprenol. UDPMurNAc(oyl-L-Ala-D-gamma-Glu-L-Lys-D-Ala-D-Ala) + di-trans,poly-cis-Undecaprenyl phosphate <=> UMP + MurAc(oyl-L-Ala-D-gamma-Glu-L-Lys-D-Ala-D-Ala)-diphospho-undecaprenol (R05629, EC 2.7.8.13). Catalysed by phospho-N-acetylmuramoyl-pentapeptide-transferase: DXK01_003195.
  MurAc(oyl-L-Ala-D-gamma-Glu-L-Lys-D-Ala-D-Ala)-diphospho-undecaprenol <=> Undecaprenyl-diphospho-N-acetylmuramoyl-(N-acetylglucosamine)-L-alanyl-gamma-D-glutamyl-L-lysyl-D-alanyl-D-alanine. MurAc(oyl-L-Ala-D-gamma-Glu-L-Lys-D-Ala-D-Ala)-diphospho-undecaprenol + UDP-N-acetyl-alpha-D-glucosamine <=> Undecaprenyl-diphospho-N-acetylmuramoyl-(N-acetylglucosamine)-L-alanyl-gamma-D-glutamyl-L-lysyl-D-alanyl-D-alanine + UDP (R05662, EC 2.4.1.227). Catalysed by UDP-N-acetylglucosamine--N-acetylmuramyl-(pentapeptide) pyrophosphoryl-undecaprenol N-acetylglucosamine transferase: murG.
  XTP <=> Xanthosine 5'-phosphate. XTP + H2O <=> Xanthosine 5'-phosphate + Diphosphate (R02720, EC 3.6.1.66). Catalysed by XTP/dITP diphosphohydrolase: DXK01_004735.
  Pantetheine <=> Pantetheine 4'-phosphate. ATP + Pantetheine <=> ADP + Pantetheine 4'-phosphate (R02971, EC 2.7.1.33). Catalysed by type III pantothenate kinase: DXK01_011510; type II pantothenate kinase: coaW.
  UDP-N-acetylmuramoyl-L-alanine <=> UDP-N-acetylmuramate. ATP + UDP-N-acetylmuramate + L-Alanine <=> ADP + Orthophosphate + UDP-N-acetylmuramoyl-L-alanine (R03193, EC 6.3.2.8). Catalysed by UDP-N-acetylmuramate--alanine ligase: DXK01_003215.
  2-Carboxy-2,5-dihydro-5-oxofuran-2-acetate <=> 2-Oxo-2,3-dihydrofuran-5-acetate. 2-Carboxy-2,5-dihydro-5-oxofuran-2-acetate <=> 2-Oxo-2,3-dihydrofuran-5-acetate + CO2 (R03470, EC 4.1.1.44). Catalysed by 4-carboxymuconolactone decarboxylase: DXK01_002690.
  2',3'-Cyclic AMP <=> 3'-AMP. 2',3'-Cyclic AMP + H2O <=> 3'-AMP (R03537, EC 3.1.4.16). Catalysed by 2',3'-cyclic-nucleotide 2'-phosphodiesterase / 3'-nucleotidase: DXK01_018740.
  3'-AMP <=> Adenosine. 3'-AMP + H2O <=> Adenosine + Orthophosphate (R01562, EC 3.1.3.6). Catalysed by 2',3'-cyclic-nucleotide 2'-phosphodiesterase / 3'-nucleotidase: DXK01_018740; 5'/3'-nucleotidase: surE.
  2',3'-Cyclic UMP <=> 3'-UMP. 2',3'-Cyclic UMP + H2O <=> 3'-UMP (R03538, EC 3.1.4.16). Catalysed by 2',3'-cyclic-nucleotide 2'-phosphodiesterase / 3'-nucleotidase: DXK01_018740.
  3'-UMP <=> Uridine. 3'-UMP + H2O <=> Uridine + Orthophosphate (R01877, EC 3.1.3.6). Catalysed by 2',3'-cyclic-nucleotide 2'-phosphodiesterase / 3'-nucleotidase: DXK01_018740; 5'/3'-nucleotidase: surE.
  Carbamate <=> Carbamoyl phosphate. ATP + Carbamate <=> ADP + Carbamoyl phosphate (R01395, EC 6.3.5.5). Catalysed by carbamoyl-phosphate synthase large subunit: carB; carbamoyl-phosphate synthase small subunit: carA.
  D-Allose 6-phosphate <=> D-Allulose 6-phosphate (R09030, EC 5.3.1.6). Catalysed by ribose 5-phosphate isomerase B: rpiB.
  L-Selenocysteine <=> L-Alanine + Hydrogen selenide. L-Selenocysteine + Reduced acceptor <=> Hydrogen selenide + L-Alanine + Acceptor (R03599, EC 4.4.1.16). Catalysed by cysteine desulfurase / selenocysteine lyase: DXK01_003380.
  Glutaminyl-tRNA <=> L-Glutamine. ATP + L-Glutamine + tRNA(Gln) <=> AMP + Diphosphate + Glutaminyl-tRNA (R03652, EC 6.1.1.18). Catalysed by glutaminyl-tRNA synthetase: DXK01_014425.
  2',3'-Cyclic CMP <=> 3'-CMP. 2',3'-Cyclic CMP + H2O <=> 3'-CMP (R03929, EC 3.1.4.16). Catalysed by 2',3'-cyclic-nucleotide 2'-phosphodiesterase / 3'-nucleotidase: DXK01_018740.
  3'-CMP <=> Cytidine. 3'-CMP + H2O <=> Cytidine + Orthophosphate (R02370, EC 3.1.3.6). Catalysed by 2',3'-cyclic-nucleotide 2'-phosphodiesterase / 3'-nucleotidase: DXK01_018740; 5'/3'-nucleotidase: surE.
  Globoside <=> alpha-D-Galactosyl-(1->4)-beta-D-galactosyl-(1->4)-beta-D-glucosyl-(1<->1)-ceramide. alpha-D-Galactosyl-(1->4)-beta-D-galactosyl-(1->4)-beta-D-glucosyl-(1<->1)-ceramide + N-Acetyl-D-galactosamine <=> Globoside + H2O (R04184, EC 3.2.1.52). Catalysed by hexosaminidase: DXK01_002205, DXK01_003120, DXK01_008045, DXK01_011140, DXK01_012950, DXK01_016200.
  alpha-D-Galactosyl-(1->4)-beta-D-galactosyl-(1->4)-beta-D-glucosyl-(1<->1)-ceramide <=> Lactosylceramide. alpha-D-Galactosyl-(1->4)-beta-D-galactosyl-(1->4)-beta-D-glucosyl-(1<->1)-ceramide + H2O <=> D-Galactose + Lactosylceramide (R03618, EC 3.2.1.22). Catalysed by alpha-galactosidase: DXK01_002230, DXK01_005025, DXK01_018930, DXK01_020555, DXK01_021300.
  N-Acetyl-D-galactosaminyl-(N-acetylneuraminyl)-D-galactosyl-D-glucosylceramide <=> GM3. N-Acetyl-D-galactosaminyl-(N-acetylneuraminyl)-D-galactosyl-D-glucosylceramide + H2O <=> GM3 + N-Acetyl-D-galactosamine (R04586, EC 3.2.1.52). Catalysed by hexosaminidase: DXK01_002205, DXK01_003120, DXK01_008045, DXK01_011140, DXK01_012950, DXK01_016200.
  GM3 <=> Lactosylceramide. Lactosylceramide + N-Acetylneuraminate <=> GM3 + H2O (R03491, EC 3.2.1.18). Catalysed by sialidase-1: DXK01_009895.
  L-Selenocystathionine <=> Selenohomocysteine. L-Selenocystathionine + H2O <=> Selenohomocysteine + Ammonia + Pyruvate (R04941, EC 4.4.1.13). Catalysed by cysteine-S-conjugate beta-lyase: DXK01_009945, DXK01_013830.
  Selenohomocysteine <=> L-Selenomethionine. Selenohomocysteine + 5-Methyltetrahydropteroyltri-L-glutamate <=> L-Selenomethionine + Tetrahydropteroyltri-L-glutamate (R09365, EC 2.1.1.13). Catalysed by 5-methyltetrahydrofolate--homocysteine methyltransferase: metH.
  L-Selenomethionine <=> Selenomethionyl-tRNA(Met). ATP + L-Selenomethionine + tRNA(Met) <=> AMP + Diphosphate + Selenomethionyl-tRNA(Met) (R04773, EC 6.1.1.10). Catalysed by methionyl-tRNA synthetase: metG (DXK01_006225).
  D-Urobilinogen <=> Bilirubin beta-diglucuronide. Bilirubin beta-diglucuronide + 2 H2O + 3 Reduced acceptor <=> D-Urobilinogen + 2 D-Glucuronate + 3 Acceptor (R04979, EC 3.2.1.31). Catalysed by beta-glucuronidase: DXK01_010255, DXK01_019560.
  GA2 <=> Lactosylceramide. GA2 + H2O <=> Lactosylceramide + N-Acetyl-D-galactosamine (R03492, EC 3.2.1.52). Catalysed by hexosaminidase: DXK01_002205, DXK01_003120, DXK01_008045, DXK01_011140, DXK01_012950, DXK01_016200.
  2',3'-Cyclic GMP <=> Guanosine 3'-phosphate. 2',3'-Cyclic GMP + H2O <=> Guanosine 3'-phosphate (R05135, EC 3.1.4.16). Catalysed by 2',3'-cyclic-nucleotide 2'-phosphodiesterase / 3'-nucleotidase: DXK01_018740.
  Guanosine 3'-phosphate <=> Guanosine. Guanosine 3'-phosphate + H2O <=> Guanosine + Orthophosphate (R02148, EC 3.1.3.6). Catalysed by 2',3'-cyclic-nucleotide 2'-phosphodiesterase / 3'-nucleotidase: DXK01_018740; 5'/3'-nucleotidase: surE.
  L-Allothreonine <=> Glycine. L-Allothreonine <=> Glycine + Acetaldehyde (R06171, EC 4.1.2.48). Catalysed by threonine aldolase: DXK01_021400.
  (R)-Lipoate <=> Lipoyl-AMP. ATP + (R)-Lipoate <=> Diphosphate + Lipoyl-AMP (R07770, EC 6.3.1.20). Catalysed by lipoate---protein ligase: DXK01_008445.
  Linamarin <=> Acetone cyanohydrin. Linamarin + H2O <=> Acetone cyanohydrin + beta-D-Glucose (R10040, EC 3.2.1.21). Catalysed by beta-glucosidase: DXK01_002480, DXK01_002555, bglX, DXK01_003035, DXK01_003420, DXK01_003930, DXK01_005260, DXK01_005890, DXK01_008695, DXK01_008735, DXK01_011595, DXK01_012840, DXK01_012955, DXK01_019555.
  Propan-2-ol <=> Acetone. Propan-2-ol + NAD+ <=> Acetone + NADH + H+ (R10703, EC 1.1.1.-). Catalysed by alcohol dehydrogenase: DXK01_012230.
  (S)-2-Aminobutanoate <=> 2-Oxobutanoate. (S)-2-Aminobutanoate + 2-Oxoglutarate <=> 2-Oxobutanoate + L-Glutamate (R10991, EC 2.6.1.42). Catalysed by branched-chain amino acid aminotransferase: DXK01_001180.
  (R)-Lipoate <=> Enzyme N6-(lipoyl)lysine. ATP + (R)-Lipoate + [Lipoyl-carrier protein]-L-lysine <=> Protein N6-(lipoyl)lysine + AMP + Diphosphate (R11143, EC 6.3.1.20). Catalysed by lipoate---protein ligase: DXK01_008445.
  Dextran <=> Isomaltose (R11309, EC 3.2.1.11). Catalysed by dextranase: DXK01_015620.
  H. pylori KDO2-lipid IVA <=> Stearoyl-KDO2-lipid IVA. Octadecanoyl-[acyl-carrier protein] + H. pylori KDO2-lipid IVA <=> Stearoyl-KDO2-lipid IVA + Acyl-carrier protein (R12193, EC 2.3.1.-). Catalysed by Kdo2-lipid IVA lauroyltransferase/acyltransferase: DXK01_000205.
  (R)-Lipoate <=> Lipoylprotein. ATP + (R)-Lipoate + Glycine cleavage system H <=> Lipoylprotein + AMP + Diphosphate (R12433, EC 6.3.1.20). Catalysed by lipoate---protein ligase: DXK01_008445.
  Dihydrolipoate <=> Dihydrolipoyl-AMP. ATP + Dihydrolipoate <=> Dihydrolipoyl-AMP + Diphosphate (R12434). Catalysed by lipoate---protein ligase: DXK01_008445.
  Daidzin <=> Daidzein. Daidzin + H2O <=> Daidzein + beta-D-Glucose (R13051, EC 3.2.1.21). Catalysed by beta-glucosidase: DXK01_002480, DXK01_002555, bglX, DXK01_003035, DXK01_003420, DXK01_003930, DXK01_005260, DXK01_005890, DXK01_008695, DXK01_008735, DXK01_011595, DXK01_012840, DXK01_012955, DXK01_019555.
  Acyl-[acyl-carrier protein] + Malonyl-[acyl-carrier protein] <=> 3-Oxoacyl-[acyl-carrier protein] + CO2 + Acyl-carrier protein (R02768, EC 2.3.1.179). Catalysed by 3-oxoacyl-[acyl-carrier-protein] synthase II: fabF.

Other genes on the map
  atpB (DXK01_016890): F0F1 ATP synthase subunit A [K02108]
  atpF (DXK01_016880): F0F1 ATP synthase subunit B [K02109]
  atpE (DXK01_016885): ATP synthase F0 subunit C [K02110]
  DXK01_016870: F0F1 ATP synthase subunit alpha [K02111; EC 7.1.2.2, 7.2.2.1]
  DXK01_016905: F0F1 ATP synthase subunit beta [K02112; EC 7.1.2.2, 7.2.2.1]
  DXK01_016875: F0F1 ATP synthase subunit delta [K02113]
  atpC (DXK01_016900): ATP synthase F1 subunit epsilon [K02114]
  DXK01_016865: F0F1 ATP synthase subunit gamma [K02115]
  DXK01_015055: V-type ATP synthase subunit A [K02117; EC 7.1.2.2, 7.2.2.1]
  DXK01_015060: V-type ATP synthase subunit B [K02118]
  DXK01_015065: V-type ATP synthase subunit D [K02120]
  DXK01_015045: hypothetical protein [K02121]
  DXK01_015070: V-type ATP synthase subunit I [K02123]
  DXK01_015075: V-type ATP synthase subunit K [K02124]
  DXK01_009885: glucosamine-6-phosphate deaminase [K02564; EC 3.5.99.6]
  DXK01_019545: PRK02122 family protein [K02564; EC 3.5.99.6]
  DXK01_021905: glucosamine-6-phosphate deaminase [K02564; EC 3.5.99.6]
  DXK01_003185: PASTA domain-containing protein [K03587; EC 3.4.16.4]
  mtgA (DXK01_018565): monofunctional biosynthetic peptidoglycan transglycosylase [K03814; EC 2.4.99.28]
  DXK01_016355: NAD(P)/FAD-dependent oxidoreductase [K03885; EC 1.6.5.9]
  DXK01_012270: hypothetical protein [K04478; EC 2.4.99.28]
  DXK01_016760: penicillin-binding protein [K05366; EC 2.4.99.28, 3.4.16.4]
  pbpC (DXK01_019540): penicillin-binding protein 1C [K05367; EC 2.4.99.28]
  mrdA (DXK01_008380): penicillin-binding protein 2 [K05515; EC 3.4.16.4]
  dacB (DXK01_005110): D-alanyl-D-alanine carboxypeptidase/D-alanyl-D-alanine-endopeptidase [K07259; EC 3.4.16.4, 3.4.21.-]

Modules complete in this genome
  Lysine biosynthesis, DAP dehydrogenase pathway, aspartate => lysine (M00526)
  Lysine biosynthesis, DAP aminotransferase pathway, aspartate => lysine (M00527)
  Valine/isoleucine biosynthesis, pyruvate => valine / 2-oxobutanoate => isoleucine (M00019)
  Serine biosynthesis, glycerate-3P => serine (M00020)
  Cysteine biosynthesis, serine => cysteine (M00021)
  Tryptophan biosynthesis, chorismate => tryptophan (M00023)
  Tetrahydrofolate biosynthesis, GTP => THF (M00126)
  Histidine biosynthesis, PRPP => histidine (M00026)
  Adenine ribonucleotide biosynthesis, IMP => ADP,ATP (M00049)
  Guanine ribonucleotide biosynthesis, IMP => GDP,GTP (M00050)
  De novo pyrimidine biosynthesis, glutamine (+ PRPP) => UMP (M00051)
  Pyrimidine ribonucleotide biosynthesis, UMP => UDP/UTP,CDP/CTP (M00052)
  beta-Oxidation, acyl-CoA synthesis (M00086)
  CMP-KDO biosynthesis, ribulose-5P => CMP-KDO (M00063)
  C1-unit interconversion, prokaryotes (M00140)
  Histidine degradation, histidine => N-formiminoglutamate => glutamate (M00045)
  Citrate cycle, first carbon oxidation, oxaloacetate => 2-oxoglutarate (M00010)
  Glycolysis, core module involving three-carbon compounds (M00002)
  Gluconeogenesis, oxaloacetate => fructose-6P (M00003)
  Pentose phosphate pathway (Pentose phosphate cycle) (M00004)
  PRPP biosynthesis, ribose-5P => PRPP (M00005)
  Pentose phosphate pathway, oxidative phase, glucose-6P => ribulose-5P (M00006)
  Glycolysis (Embden-Meyerhof pathway), glucose => pyruvate (M00001)
  NAD biosynthesis, aspartate => quinolinate => NAD (M00115)
  Pantothenate biosynthesis, valine/L-aspartate => pantothenate (M00119)
  Pentose phosphate pathway, non-oxidative phase, fructose-6P => ribose-5P (M00007)
  Proline biosynthesis, glutamate => proline (M00015)
  Coenzyme A biosynthesis, pantothenate => CoA (M00120)
  Cobalamin biosynthesis, cobyrinate a,c-diamide => cobalamin (M00122)
  Biotin biosynthesis, pimeloyl-ACP/CoA => biotin (M00123)
  Isoleucine biosynthesis, pyruvate => 2-oxobutanoate (M00535)
  Glycine cleavage system (M00621)
  Galacturonate degradation, bacteria, galacturonate => pyruvate + glyceraldehyde-3P (M00631)
  F-type ATPase, prokaryotes and chloroplasts (M00157)
  Phosphate acetyltransferase-acetate kinase pathway, acetyl-CoA => acetate (M00579)
  Leucine biosynthesis, 2-oxoisovalerate => 2-oxoisocaproate (M00432)
  Fatty acid biosynthesis, elongation (M00083)
  Pyruvate oxidation, pyruvate => acetyl-CoA (M00307)
  Phosphatidylethanolamine (PE) biosynthesis, PA => PS => PE (M00093)
  CAM (Crassulacean acid metabolism), light (M00169)
  Glycogen degradation, glycogen => glucose-6P (M00855)
  dTDP-L-Rha biosynthesis, Glc-1P => dTDP-L-Rha (M00793)
  Lipoic acid biosynthesis, plants and bacteria, octanoyl-ACP => dihydrolipoyl-E2/H (M00881)
  Proline degradation, proline => glutamate (M00970)
  CMP-KDN biosynthesis, Man-6P => CMP-KDN (M00954)
  Thiamine biosynthesis, archaea, AIR (+ NAD+) => TMP/TPP (M00896)
  GDP-L-Fuc biosynthesis, GDP-Man => GDP-L-Fuc (M01016)
  PreQ1 biosynthesis, GTP => 7-Aminomethyl-7-deazaguanine (M00988)
  UDP-GlcA/GalA biosynthesis, UDP-Glc => UDP-GlcA => UDP-GalA (M00999)
  GDP-D-Rha4N biosynthesis, Fru-6P => GDP-D-Rha4N (M01006)
  GDP-L-Fuc biosynthesis, L-Fuc => GDP-L-Fuc (M01001)
  GDP-Man biosynthesis, Fru-6P => GDP-Man (M01000)

Related pathways
  Glycolysis / Gluconeogenesis; Citrate cycle (TCA cycle); Pentose phosphate pathway; Pentose and glucuronate interconversions; Fructose and mannose metabolism; Galactose metabolism; Ascorbate and aldarate metabolism; Fatty acid biosynthesis; Secondary bile acid biosynthesis; Ubiquinone and other terpenoid-quinone biosynthesis; Oxidative phosphorylation; Arginine biosynthesis; Purine metabolism; Pyrimidine metabolism; Alanine, aspartate and glutamate metabolism; Glycine, serine and threonine metabolism; Monobactam biosynthesis; Cysteine and methionine metabolism; Valine, leucine and isoleucine degradation; Valine, leucine and isoleucine biosynthesis; Lysine biosynthesis; Lysine degradation; Arginine and proline metabolism; Carbapenem biosynthesis; Histidine metabolism; Tyrosine metabolism; Phenylalanine metabolism; Benzoate degradation; Tryptophan metabolism; Phenylalanine, tyrosine and tryptophan biosynthesis; Novobiocin biosynthesis; beta-Alanine metabolism; Taurine and hypotaurine metabolism; Selenocompound metabolism; Cyanoamino acid metabolism; D-Amino acid metabolism; Glutathione metabolism; Starch and sucrose metabolism; Other glycan degradation; Amino sugar and nucleotide sugar metabolism; Streptomycin biosynthesis; Polyketide sugar unit biosynthesis; Acarbose and validamycin biosynthesis; Lipopolysaccharide biosynthesis; O-Antigen nucleotide sugar biosynthesis; Exopolysaccharide biosynthesis; Peptidoglycan biosynthesis; Teichoic acid biosynthesis; Glycerolipid metabolism; Inositol phosphate metabolism; Glycerophospholipid metabolism; Sphingolipid metabolism; Pyruvate metabolism; Glyoxylate and dicarboxylate metabolism; Propanoate metabolism; Butanoate metabolism; C5-Branched dibasic acid metabolism; One carbon pool by folate; Methane metabolism; Carbon fixation by Calvin cycle; Other carbon fixation pathways; Thiamine metabolism; Riboflavin metabolism; Vitamin B6 metabolism; Nicotinate and nicotinamide metabolism; Pantothenate and CoA biosynthesis; Biotin metabolism; Lipoic acid metabolism; Folate biosynthesis; Porphyrin metabolism; Terpenoid backbone biosynthesis; Nitrogen metabolism; Sulfur metabolism; Degradation of flavonoids; Biosynthesis of various plant secondary metabolites
